A KEGG organism pathway
Organism: Simiduia agarivorans (Prokaryotes > Bacteria > other Gammaproteobacteria > Simiduia) (part 3 of 7)
The steps and any description are KEGG's general ones. This genome's genes are matched to them by orthology.

Reaction sequence 26
(5) 2-Dehydro-3-deoxy-6-phospho-D-gluconate <=> Pyruvate + D-Glyceraldehyde 3-phosphate. 2-Dehydro-3-deoxy-6-phospho-D-gluconate <=> D-Glyceraldehyde 3-phosphate + Pyruvate (R05605, EC 4.1.2.14). Catalysed by 2-dehydro-3-deoxyphosphogluconate aldolase / (4S)-4-hydroxy-2-oxoglutarate aldolase: M5M_19495.

Reaction sequence 27
(1) L-Aspartate <=> Iminoaspartate. L-Aspartate + Oxygen <=> Iminoaspartate + Hydrogen peroxide (R00481, EC 1.4.3.16). Catalysed by L-aspartate oxidase: M5M_03375.
(2) Iminoaspartate <=> Quinolinate. Quinolinate + 2 H2O + Orthophosphate <=> Iminoaspartate + Glycerone phosphate (R04292, EC 2.5.1.72). Catalysed by quinolinate synthase: M5M_19155.
(3) Quinolinate <=> Nicotinate D-ribonucleotide. Nicotinate D-ribonucleotide + Diphosphate + CO2 <=> Quinolinate + 5-Phospho-alpha-D-ribose 1-diphosphate (R03348, EC 2.4.2.19). Catalysed by nicotinate-nucleotide pyrophosphorylase (carboxylating): M5M_17925.
(4) Nicotinate D-ribonucleotide <=> Deamino-NAD+. ATP + Nicotinate D-ribonucleotide <=> Diphosphate + Deamino-NAD+ (R03005, EC 2.7.7.18). Catalysed by nicotinate-nucleotide adenylyltransferase: M5M_09675.
(5) Deamino-NAD+ <=> NAD+. ATP + Deamino-NAD+ + L-Glutamine + H2O <=> AMP + Diphosphate + NAD+ + L-Glutamate (R00257, EC 6.3.5.1). Catalysed by NAD+ synthase (glutamine-hydrolysing): M5M_08610.

Reaction sequence 28
(1) Pantothenate <=> D-4'-Phosphopantothenate. ATP + Pantothenate <=> ADP + D-4'-Phosphopantothenate (R03018, EC 2.7.1.33). Catalysed by type III pantothenate kinase: M5M_09245.
(2) D-4'-Phosphopantothenate <=> (R)-4'-Phosphopantothenoyl-L-cysteine. CTP + D-4'-Phosphopantothenate + L-Cysteine <=> CMP + Diphosphate + (R)-4'-Phosphopantothenoyl-L-cysteine (R04231, EC 6.3.2.5). Catalysed by phosphopantothenoylcysteine decarboxylase / phosphopantothenate---cysteine ligase: M5M_12805.
(3) (R)-4'-Phosphopantothenoyl-L-cysteine <=> Pantetheine 4'-phosphate. (R)-4'-Phosphopantothenoyl-L-cysteine <=> Pantetheine 4'-phosphate + CO2 (R03269, EC 4.1.1.36). Catalysed by phosphopantothenoylcysteine decarboxylase / phosphopantothenate---cysteine ligase: M5M_12805.
(4) Pantetheine 4'-phosphate <=> Dephospho-CoA. ATP + Pantetheine 4'-phosphate <=> Diphosphate + Dephospho-CoA (R03035, EC 2.7.7.3). Catalysed by pantetheine-phosphate adenylyltransferase: M5M_12870.
(5) Dephospho-CoA <=> CoA. ATP + Dephospho-CoA <=> ADP + CoA (R00130, EC 2.7.1.24). Catalysed by dephospho-CoA kinase: M5M_17870.

Reaction sequence 29
(1) Pimeloyl-[acyl-carrier protein] <=> 8-Amino-7-oxononanoate. Pimeloyl-[acyl-carrier protein] + L-Alanine <=> 8-Amino-7-oxononanoate + Acyl-carrier protein + CO2 (R10124, EC 2.3.1.47). Catalysed by 8-amino-7-oxononanoate synthase: M5M_09980.
(2) New starting compound: Pimeloyl-CoA <=> 8-Amino-7-oxononanoate. Pimeloyl-CoA + L-Alanine <=> 8-Amino-7-oxononanoate + CoA + CO2 (R03210, EC 2.3.1.47). Catalysed by 8-amino-7-oxononanoate synthase: M5M_09980.
(3) 8-Amino-7-oxononanoate <=> 7,8-Diaminononanoate. S-Adenosyl-L-methionine + 8-Amino-7-oxononanoate <=> S-Adenosyl-4-methylthio-2-oxobutanoate + 7,8-Diaminononanoate (R03231, EC 2.6.1.62). Catalysed by adenosylmethionine---8-amino-7-oxononanoate aminotransferase: M5M_01370.
(4) 7,8-Diaminononanoate <=> Dethiobiotin. ATP + 7,8-Diaminononanoate + CO2 <=> ADP + Orthophosphate + Dethiobiotin (R03182, EC 6.3.3.3). Catalysed by dethiobiotin synthetase: bioD (M5M_09960).
(5) Dethiobiotin <=> Biotin. Dethiobiotin + Sulfur donor + 2 S-Adenosyl-L-methionine + 2 e- + 2 H+ <=> Biotin + 2 L-Methionine + 2 5'-Deoxyadenosine (R01078, EC 2.8.1.6). Catalysed by biotin synthase: M5M_09985.

Reaction sequence 30
(1) D-Galactonate <=> 2-Dehydro-3-deoxy-D-galactonate. D-Galactonate <=> 2-Dehydro-3-deoxy-D-galactonate + H2O (R03033, EC 4.2.1.6). Catalysed by galactonate dehydratase: M5M_16950.
(2) 2-Dehydro-3-deoxy-D-galactonate <=> 2-Dehydro-3-deoxy-6-phospho-D-galactonate. ATP + 2-Dehydro-3-deoxy-D-galactonate <=> ADP + 2-Dehydro-3-deoxy-6-phospho-D-galactonate (R03387, EC 2.7.1.58). Catalysed by 2-dehydro-3-deoxygalactonokinase: M5M_16985.
(3) 2-Dehydro-3-deoxy-6-phospho-D-galactonate <=> D-Glyceraldehyde 3-phosphate. 2-Dehydro-3-deoxy-6-phospho-D-galactonate <=> Pyruvate + D-Glyceraldehyde 3-phosphate (R01064, EC 4.1.2.21). Catalysed by 2-dehydro-3-deoxyphosphogalactonate aldolase: M5M_16935.
(4) D-Glyceraldehyde 3-phosphate <=> 3-Phospho-D-glyceroyl phosphate. Reaction R01061 (M5M_01210, M5M_19500), as in step 6 of reaction sequence 9.
(5) 3-Phospho-D-glyceroyl phosphate <=> 3-Phospho-D-glycerate. Reaction R01512 (M5M_13735), as in step 7 of reaction sequence 9.

Reaction sequence 31
(1) GTP <=> (8S)-3',8-Cyclo-7,8-dihydroguanosine 5'-triphosphate. GTP + S-Adenosyl-L-methionine + Reduced acceptor <=> (8S)-3',8-Cyclo-7,8-dihydroguanosine 5'-triphosphate + 5'-Deoxyadenosine + L-Methionine + Acceptor (R09394, EC 4.1.99.22). Catalysed by GTP 3',8-cyclase: M5M_06295.
(2) (8S)-3',8-Cyclo-7,8-dihydroguanosine 5'-triphosphate <=> Precursor Z. (8S)-3',8-Cyclo-7,8-dihydroguanosine 5'-triphosphate + H2O <=> Precursor Z + Diphosphate (R11372, EC 4.6.1.17). Catalysed by cyclic pyranopterin monophosphate synthase: M5M_05380.
(3) Precursor Z <=> Molybdopterin. Precursor Z + 2 Thiocarboxy-[sulfur-carrier protein] <=> Molybdopterin + 2 Sulfur-carrier protein (R09395, EC 2.8.1.12). Catalysed by molybdopterin synthase catalytic subunit: M5M_05390.
(4) Molybdopterin <=> Adenylated molybdopterin. ATP + Molybdopterin <=> Diphosphate + Adenylated molybdopterin (R09726, EC 2.7.7.75). Catalysed by molybdopterin adenylyltransferase: M5M_18090.
(5) Adenylated molybdopterin <=> Molybdoenzyme molybdenum cofactor. Adenylated molybdopterin + Molybdate <=> Molybdoenzyme molybdenum cofactor + AMP + H2O (R09735, EC 2.10.1.1). Catalysed by molybdopterin molybdotransferase: M5M_15740.

Reaction sequence 32
(1) IMP <=> N6-(1,2-Dicarboxyethyl)-AMP. GTP + IMP + L-Aspartate <=> GDP + Orthophosphate + N6-(1,2-Dicarboxyethyl)-AMP (R01135, EC 6.3.4.4). Catalysed by adenylosuccinate synthase: M5M_15380.
(2) N6-(1,2-Dicarboxyethyl)-AMP <=> AMP. N6-(1,2-Dicarboxyethyl)-AMP <=> Fumarate + AMP (R01083, EC 4.3.2.2). Catalysed by adenylosuccinate lyase: M5M_03165.
(3) AMP <=> ADP. ATP + AMP <=> 2 ADP (R00127, EC 2.7.4.3). Catalysed by adenylate kinase: adk (M5M_01295).
(4) ADP <=> ATP. ATP + NDP <=> ADP + Nucleoside triphosphate (R00331, EC 2.7.4.6). Catalysed by nucleoside-diphosphate kinase: ndk.

Reaction sequence 33
(1) D-Ribulose 5-phosphate <=> D-Arabinose 5-phosphate. D-Arabinose 5-phosphate <=> D-Ribulose 5-phosphate (R01530, EC 5.3.1.13). Catalysed by arabinose-5-phosphate isomerase: M5M_17580.
(2) D-Arabinose 5-phosphate <=> 3-Deoxy-D-manno-octulosonate 8-phosphate. 3-Deoxy-D-manno-octulosonate 8-phosphate + Orthophosphate <=> Phosphoenolpyruvate + D-Arabinose 5-phosphate + H2O (R03254, EC 2.5.1.55). Catalysed by 2-dehydro-3-deoxyphosphooctonate aldolase (KDO 8-P synthase): M5M_04945.
(3) 3-Deoxy-D-manno-octulosonate 8-phosphate <=> 3-Deoxy-D-manno-octulosonate. 3-Deoxy-D-manno-octulosonate 8-phosphate + H2O <=> 3-Deoxy-D-manno-octulosonate + Orthophosphate (R03350, EC 3.1.3.45). Catalysed by 3-deoxy-D-manno-octulosonate 8-phosphate phosphatase (KDO 8-P phosphatase): M5M_17575.
(4) 3-Deoxy-D-manno-octulosonate <=> CMP-3-deoxy-D-manno-octulosonate. CTP + 3-Deoxy-D-manno-octulosonate <=> Diphosphate + CMP-3-deoxy-D-manno-octulosonate (R03351, EC 2.7.7.38). Catalysed by 3-deoxy-manno-octulosonate cytidylyltransferase (CMP-KDO synthetase): M5M_01450.

Reaction sequence 34 (genes listed for only part of it)
(1) L-Histidine <=> Urocanate. L-Histidine <=> Urocanate + Ammonia (R01168, EC 4.3.1.3). Catalysed by histidine ammonia-lyase: M5M_01520, M5M_06960.
(2) Urocanate <=> 4-Imidazolone-5-propanoate. 4-Imidazolone-5-propanoate <=> Urocanate + H2O (R02914, EC 4.2.1.49). Catalysed by urocanate hydratase: M5M_01515.
(3) 4-Imidazolone-5-propanoate <=> N-Formimino-L-glutamate. 4-Imidazolone-5-propanoate + H2O <=> N-Formimino-L-glutamate (R02288, EC 3.5.2.7). Catalysed by imidazolonepropionase: M5M_03830.
(4) N-Formimino-L-glutamate <=> N-Formyl-L-glutamate. Reaction R02286. No gene is listed for this step.
(5) N-Formyl-L-glutamate <=> L-Glutamate. Reaction R00525. No gene is listed for this step.
  Alternative to steps 4-5: N-Formimino-L-glutamate <=> L-Glutamate. N-Formimino-L-glutamate + H2O <=> L-Glutamate + Formamide (R02285, EC 3.5.3.8). Catalysed by formiminoglutamase: M5M_03835.

Reaction sequence 35
(1) Glycine + Lipoylprotein <=> [Protein]-S8-aminomethyldihydrolipoyllysine + CO2 (R03425, EC 1.4.4.2). Catalysed by glycine cleavage system P protein (glycine dehydrogenase): M5M_06590.
(2) [Protein]-S8-aminomethyldihydrolipoyllysine + Tetrahydrofolate <=> Dihydrolipoylprotein + 5,10-Methylenetetrahydrofolate + Ammonia (R04125, EC 2.1.2.10). Catalysed by glycine cleavage system T protein (aminomethyltransferase): gcvT (M5M_13385).
(3) Dihydrolipoylprotein <=> Lipoylprotein. Dihydrolipoylprotein + NAD+ <=> Lipoylprotein + NADH + H+ (R03815, EC 1.8.1.4). Catalysed by dihydrolipoyl dehydrogenase: M5M_00180.
(4) From the substrate of step 2: Glycine + Tetrahydrofolate <=> Ammonia + 5,10-Methylenetetrahydrofolate. Glycine + Tetrahydrofolate + NAD+ <=> 5,10-Methylenetetrahydrofolate + Ammonia + CO2 + NADH + H+ (R01221, EC 1.4.1.27). Catalysed by glycine cleavage system P protein (glycine dehydrogenase): M5M_06590; dihydrolipoyl dehydrogenase: M5M_00180; glycine cleavage system T protein (aminomethyltransferase): gcvT; glycine cleavage system H protein: M5M_13390.

Reaction sequence 36
(1) Nitrate <=> Nitrite. Nitrite + Acceptor + H2O <=> Nitrate + Reduced acceptor (R00798, EC 1.7.99.-). Catalysed by nitrate reductase / nitrite oxidoreductase, alpha subunit: narG (M5M_15780); nitrate reductase / nitrite oxidoreductase, beta subunit: narH (M5M_15785); nitrate reductase gamma subunit: M5M_15795; nitrate reductase (cytochrome): M5M_05635; nitrate reductase (cytochrome), electron transfer subunit: M5M_05640. Alternatively: Nitrate + Hydroquinone <=> Nitrite + Quinone + H2O (R09497, EC 1.7.5.1). Catalysed by nitrate reductase / nitrite oxidoreductase, alpha subunit: narG; nitrate reductase / nitrite oxidoreductase, beta subunit: narH; nitrate reductase gamma subunit: M5M_15795. Alternatively: 2 Ferrocytochrome + Nitrate <=> 2 Ferricytochrome + Nitrite + H2O (R03071, EC 1.9.6.1). Catalysed by nitrate reductase (cytochrome): M5M_05635.
(2) Nitrite <=> Ammonia. Ammonia + 3 NAD+ + 2 H2O <=> Nitrite + 3 NADH + 3 H+ (R00787, EC 1.7.1.15). Catalysed by nitrite reductase (NADH) large subunit: M5M_06265; nitrite reductase (NADH) small subunit: M5M_06260.

Reaction sequence 37
(1) 3-Methyl-2-oxobutanoic acid + Acetyl-CoA <=> alpha-Isopropylmalate. alpha-Isopropylmalate + CoA <=> Acetyl-CoA + 3-Methyl-2-oxobutanoic acid + H2O (R01213, EC 2.3.3.13). Catalysed by 2-isopropylmalate synthase: M5M_08590.
(2) alpha-Isopropylmalate => (2R,3S)-3-Isopropylmalate. alpha-Isopropylmalate <=> 2-Isopropylmaleate + H2O (R03968, EC 4.2.1.33). Catalysed by 3-isopropylmalate/(R)-2-methylmalate dehydratase large subunit: M5M_00565; 3-isopropylmalate/(R)-2-methylmalate dehydratase small subunit: M5M_00570. Then: (2R,3S)-3-Isopropylmalate <=> 2-Isopropylmaleate + H2O (R04001, EC 4.2.1.33). Catalysed by 3-isopropylmalate/(R)-2-methylmalate dehydratase large subunit: M5M_00565; 3-isopropylmalate/(R)-2-methylmalate dehydratase small subunit: M5M_00570.
(3) (2R,3S)-3-Isopropylmalate <=> 4-Methyl-2-oxopentanoate. (2R,3S)-3-Isopropylmalate + NAD+ <=> (2S)-2-Isopropyl-3-oxosuccinate + NADH + H+ (R04426, EC 1.1.1.85). Catalysed by 3-isopropylmalate dehydrogenase: M5M_00575. Then: 4-Methyl-2-oxopentanoate + CO2 <=> (2S)-2-Isopropyl-3-oxosuccinate (R01652). Non-enzymatic.

Reaction sequence 38 (genes listed for only part of it)
(1) Acetyl-CoA <=> Malonyl-CoA. ATP + Acetyl-CoA + HCO3- <=> ADP + Orthophosphate + Malonyl-CoA (R00742, EC 6.4.1.2). Catalysed by acetyl-CoA carboxylase, biotin carboxylase subunit: M5M_09540; acetyl-CoA carboxylase carboxyl transferase subunit alpha: M5M_05180; acetyl-CoA carboxylase carboxyl transferase subunit beta: M5M_00610; acetyl-CoA carboxylase biotin carboxyl carrier protein: M5M_09535.
(2) Malonyl-CoA <=> Malonyl-[acyl-carrier protein]. Malonyl-CoA + Acyl-carrier protein <=> CoA + Malonyl-[acyl-carrier protein] (R01626, EC 2.3.1.39). Catalysed by [acyl-carrier-protein] S-malonyltransferase: M5M_03660.
(3) From the substrate of step 1: Acetyl-CoA <=> Acetyl-[acyl-carrier protein]. Reaction R01624. No gene is listed for this step.
(4) Acetyl-[acyl-carrier protein] + Malonyl-[acyl-carrier protein] <=> Acetoacetyl-[acp]. Reaction R04355 (M5M_06925, M5M_08750, M5M_03645, M5M_06910), as in step 1 of reaction sequence 1.
  Alternative to steps 3-4: Acetyl-CoA + Malonyl-[acyl-carrier protein] <=> Acetoacetyl-[acp]. Acetyl-CoA + Malonyl-[acyl-carrier protein] <=> Acetoacetyl-[acp] + CoA + CO2 (R10707, EC 2.3.1.180). Catalysed by 3-oxoacyl-[acyl-carrier-protein] synthase III: M5M_16435; acetoacetyl-[acyl-carrier protein] synthase: M5M_00550.

Reaction sequence 39
(1) D-Glucose 1-phosphate <=> dTDP-glucose. dTTP + D-Glucose 1-phosphate <=> Diphosphate + dTDP-glucose (R02328, EC 2.7.7.24). Catalysed by glucose-1-phosphate thymidylyltransferase: M5M_02705.
(2) dTDP-glucose <=> dTDP-4-oxo-6-deoxy-D-glucose. dTDP-glucose <=> dTDP-4-oxo-6-deoxy-D-glucose + H2O (R06513, EC 4.2.1.46). Catalysed by dTDP-glucose 4,6-dehydratase: M5M_02700.
(3) dTDP-4-oxo-6-deoxy-D-glucose <=> dTDP-4-dehydro-beta-L-rhamnose (R06514, EC 5.1.3.13). Catalysed by dTDP-4-dehydrorhamnose 3,5-epimerase: M5M_02710.
(4) dTDP-4-dehydro-beta-L-rhamnose <=> dTDP-L-rhamnose. dTDP-L-rhamnose + NADP+ <=> dTDP-4-dehydro-beta-L-rhamnose + NADPH + H+ (R02777, EC 1.1.1.133). Catalysed by dTDP-4-dehydrorhamnose reductase: M5M_08755, M5M_13655.

Reaction sequence 40
(1) Octanoyl-[acp] <=> [Lipoyl-carrier protein E2]-N6-octanoyl-L-lysine. Octanoyl-[acp] + Lipoyl-carrier protein E2 <=> [Lipoyl-carrier protein E2]-N6-octanoyl-L-lysine + Acyl-carrier protein (R12427, EC 2.3.1.181). Catalysed by lipoyl(octanoyl) transferase: M5M_07080.
(2) [Lipoyl-carrier protein E2]-N6-octanoyl-L-lysine <=> Enzyme N6-(dihydrolipoyl)lysine. [Lipoyl-carrier protein E2]-N6-octanoyl-L-lysine + [Fe-S] cluster scaffold protein carrying a [4Fe-4S]2+ cluster + 2 S-Adenosyl-L-methionine + 2 Reduced [2Fe-2S] ferredoxin + 8 H+ <=> Enzyme N6-(dihydrolipoyl)lysine + [Fe-S] cluster scaffold protein + 2 Hydrogen sulfide + 4 Fe2+ + 2 L-Methionine + 2 5'-Deoxyadenosine + 2 Oxidized [2Fe-2S] ferredoxin (R12423, EC 2.8.1.8). Catalysed by lipoyl synthase: M5M_07075.
(3) From the substrate of step 1: Octanoyl-[acp] <=> [Glycine cleavage system H]-N6-octanoyl-L-lysine. Octanoyl-[acp] + Glycine cleavage system H <=> [Glycine cleavage system H]-N6-octanoyl-L-lysine + Acyl-carrier protein (R12428, EC 2.3.1.181). Catalysed by lipoyl(octanoyl) transferase: M5M_07080.
(4) [Glycine cleavage system H]-N6-octanoyl-L-lysine <=> Dihydrolipoylprotein. [Glycine cleavage system H]-N6-octanoyl-L-lysine + [Fe-S] cluster scaffold protein carrying a [4Fe-4S]2+ cluster + 2 S-Adenosyl-L-methionine + 2 Reduced [2Fe-2S] ferredoxin + 8 H+ <=> Dihydrolipoylprotein + [Fe-S] cluster scaffold protein + 2 Hydrogen sulfide + 4 Fe2+ + 2 L-Methionine + 2 5'-Deoxyadenosine + 2 Oxidized [2Fe-2S] ferredoxin (R12424, EC 2.8.1.8). Catalysed by lipoyl synthase: M5M_07075.

Reaction sequence 41
(1) Hydroxyproline <=> cis-4-Hydroxy-D-proline (R03296, EC 5.1.1.8). Catalysed by 4-hydroxyproline epimerase: M5M_03815.
(2) cis-4-Hydroxy-D-proline <=> 1-Pyrroline-4-hydroxy-2-carboxylate. cis-4-Hydroxy-D-proline + Acceptor <=> 1-Pyrroline-4-hydroxy-2-carboxylate + Reduced acceptor (R11428, EC 1.5.99.-). Catalysed by D-hydroxyproline dehydrogenase: M5M_03825.
(3) 1-Pyrroline-4-hydroxy-2-carboxylate <=> 2,5-Dioxopentanoate. 1-Pyrroline-4-hydroxy-2-carboxylate + H2O <=> 2,5-Dioxopentanoate + Ammonia (R02280, EC 3.5.4.22). Catalysed by 1-pyrroline-4-hydroxy-2-carboxylate deaminase: M5M_03820.
(4) 2,5-Dioxopentanoate <=> 2-Oxoglutarate. 2,5-Dioxopentanoate + NADP+ + H2O <=> 2-Oxoglutarate + NADPH + H+ (R00264, EC 1.2.1.26, 1.2.1.3). Catalysed by aldehyde dehydrogenase (NAD+): M5M_06530, M5M_16915; 2,5-dioxopentanoate dehydrogenase: M5M_19245.

Reaction sequence 42
(1) 1,6-Anhydro-N-acetyl-beta-muramate <=> N-Acetylmuramic acid 6-phosphate. ATP + 1,6-Anhydro-N-acetyl-beta-muramate + H2O <=> ADP + N-Acetylmuramic acid 6-phosphate (R12755, EC 2.7.1.170). Catalysed by anhydro-N-acetylmuramic acid kinase: anmK (M5M_07540), anmK (M5M_09405).
(2) N-Acetylmuramic acid 6-phosphate <=> N-Acetylmuramate. N-Acetylmuramic acid 6-phosphate + H2O <=> N-Acetylmuramate + Orthophosphate (R11785, EC 3.1.3.105). Catalysed by N-acetyl-D-muramate 6-phosphate phosphatase: M5M_02500.
(3) N-Acetylmuramate <=> N-Acetylmuramic acid alpha-1-phosphate. N-Acetylmuramate + ATP <=> N-Acetylmuramic acid alpha-1-phosphate + ADP (R11024, EC 2.7.1.221). Catalysed by N-acetylmuramate 1-kinase: M5M_15490.
(4) N-Acetylmuramic acid alpha-1-phosphate <=> UDP-N-acetylmuramate. N-Acetylmuramic acid alpha-1-phosphate + UTP <=> UDP-N-acetylmuramate + Diphosphate (R11025, EC 2.7.7.99). Catalysed by N-acetyl-alpha-D-muramate 1-phosphate uridylyltransferase: M5M_15485.

Reaction sequence 43
(1) 3-Phospho-D-glycerate <=> 3-Phosphonooxypyruvate. 3-Phospho-D-glycerate + NAD+ <=> 3-Phosphonooxypyruvate + NADH + H+ (R01513, EC 1.1.1.95). Catalysed by D-3-phosphoglycerate dehydrogenase / 2-oxoglutarate reductase: M5M_03530, M5M_11520.
(2) 3-Phosphonooxypyruvate <=> O-Phospho-L-serine. O-Phospho-L-serine + 2-Oxoglutarate <=> 3-Phosphonooxypyruvate + L-Glutamate (R04173, EC 2.6.1.52). Catalysed by phosphoserine aminotransferase: M5M_03535.
(3) O-Phospho-L-serine <=> L-Serine. O-Phospho-L-serine + H2O <=> L-Serine + Orthophosphate (R00582, EC 3.1.3.3). Catalysed by phosphoserine phosphatase: M5M_10035.

Reaction sequence 44
(1) L-Glutamate <=> L-Glutamyl 5-phosphate. ATP + L-Glutamate <=> ADP + L-Glutamyl 5-phosphate (R00239, EC 2.7.2.11). Catalysed by glutamate 5-kinase: M5M_08720.
(2) L-Glutamyl 5-phosphate <=> L-Glutamate 5-semialdehyde. L-Glutamate 5-semialdehyde + Orthophosphate + NADP+ <=> L-Glutamyl 5-phosphate + NADPH + H+ (R03313, EC 1.2.1.41). Catalysed by glutamate-5-semialdehyde dehydrogenase: proA (M5M_07125).
(3) L-Glutamate 5-semialdehyde <=> (S)-1-Pyrroline-5-carboxylate. L-Glutamate 5-semialdehyde <=> (S)-1-Pyrroline-5-carboxylate + H2O (R03314). Non-enzymatic.
(4) (S)-1-Pyrroline-5-carboxylate <=> L-Proline. L-Proline + NADP+ <=> (S)-1-Pyrroline-5-carboxylate + NADPH + H+ (R01251, EC 1.5.1.2). Catalysed by pyrroline-5-carboxylate reductase: M5M_11305.

Reaction sequence 45
(1) alpha-D-Glucose <=> alpha-D-Glucose 6-phosphate. Reaction R01786 (glk, M5M_16605), as in step 1 of reaction sequence 9.
(2) alpha-D-Glucose 6-phosphate <=> D-Glucose 1-phosphate. D-Glucose 1-phosphate <=> alpha-D-Glucose 6-phosphate (R00959, EC 5.4.2.2). Catalysed by phosphomannomutase / phosphoglucomutase: M5M_12800.
(3) D-Glucose 1-phosphate <=> UDP-glucose. UTP + D-Glucose 1-phosphate <=> Diphosphate + UDP-glucose (R00289, EC 2.7.7.9). Catalysed by UTP--glucose-1-phosphate uridylyltransferase: M5M_02540.

Reaction sequence 46
(1) Phosphatidate <=> CDP-diacylglycerol. CTP + Phosphatidate <=> Diphosphate + CDP-diacylglycerol (R01799, EC 2.7.7.41). Catalysed by phosphatidate cytidylyltransferase: M5M_05300.
(2) CDP-diacylglycerol <=> Phosphatidylserine. CDP-diacylglycerol + L-Serine <=> CMP + Phosphatidylserine (R01800, EC 2.7.8.8). Catalysed by CDP-diacylglycerol---serine O-phosphatidyltransferase: M5M_08605.
(3) Phosphatidylserine <=> Phosphatidylethanolamine. Phosphatidylserine <=> Phosphatidylethanolamine + CO2 (R02055, EC 4.1.1.65). Catalysed by phosphatidylserine decarboxylase: M5M_14820.

Reaction sequence 47
(1) Carbamoyl phosphate + L-Ornithine <=> L-Citrulline. Carbamoyl phosphate + L-Ornithine <=> Orthophosphate + L-Citrulline (R01398, EC 2.1.3.3). Catalysed by ornithine carbamoyltransferase: M5M_05035.
(2) L-Citrulline + L-Aspartate <=> N-(L-Arginino)succinate. ATP + L-Citrulline + L-Aspartate <=> AMP + Diphosphate + N-(L-Arginino)succinate (R01954, EC 6.3.4.5). Catalysed by argininosuccinate synthase: M5M_08020.
(3) N-(L-Arginino)succinate <=> L-Arginine + Fumarate. N-(L-Arginino)succinate <=> Fumarate + L-Arginine (R01086, EC 4.3.2.1). Catalysed by argininosuccinate lyase: M5M_11805.

Reaction sequence 48
(1) D-Fructose 6-phosphate <=> D-Mannose 6-phosphate. D-Mannose 6-phosphate <=> D-Fructose 6-phosphate (R00772, EC 5.3.1.8). Catalysed by mannose-1-phosphate guanylyltransferase / mannose-6-phosphate isomerase: M5M_08930.
(2) D-Mannose 6-phosphate <=> D-Mannose 1-phosphate (R01818, EC 5.4.2.8). Catalysed by phosphomannomutase: M5M_02535; phosphomannomutase / phosphoglucomutase: M5M_12800.
(3) D-Mannose 1-phosphate <=> GDP-mannose. GTP + D-Mannose 1-phosphate <=> Diphosphate + GDP-mannose (R00885, EC 2.7.7.13). Catalysed by mannose-1-phosphate guanylyltransferase: M5M_02680; mannose-1-phosphate guanylyltransferase / mannose-6-phosphate isomerase: M5M_08930.

Reaction sequence 49
(1) L-Serine <=> O-Acetyl-L-serine. L-Serine + Acetyl-CoA <=> O-Acetyl-L-serine + CoA (R00586, EC 2.3.1.30). Catalysed by serine O-acetyltransferase: M5M_07220, M5M_10010.
(2) O-Acetyl-L-serine + Hydrogen sulfide <=> L-Cysteine. O-Acetyl-L-serine + Hydrogen sulfide <=> L-Cysteine + Acetate (R00897, EC 2.5.1.47). Catalysed by cysteine synthase: M5M_17665.

Reaction sequence 50
(1) L-Glutamate <=> gamma-L-Glutamyl-L-cysteine. ATP + L-Glutamate + L-Cysteine <=> ADP + Orthophosphate + gamma-L-Glutamyl-L-cysteine (R00894, EC 6.3.2.2). Catalysed by glutamate---cysteine ligase: M5M_13010.
(2) gamma-L-Glutamyl-L-cysteine <=> Glutathione. ATP + gamma-L-Glutamyl-L-cysteine + Glycine <=> ADP + Orthophosphate + Glutathione (R00497, EC 6.3.2.3). Catalysed by glutathione synthase: M5M_11265.

Reaction sequence 51
(1) L-Proline <=> (S)-1-Pyrroline-5-carboxylate. L-Proline + Quinone <=> (S)-1-Pyrroline-5-carboxylate + Hydroquinone (R01253, EC 1.5.5.2). Catalysed by RHH-type transcriptional regulator, proline utilization regulon repressor / proline dehydrogenase / delta 1-pyrroline-5-carboxylate dehydrogenase: M5M_18675.
(2) (S)-1-Pyrroline-5-carboxylate <=> L-Glutamate 5-semialdehyde. L-Glutamate 5-semialdehyde <=> (S)-1-Pyrroline-5-carboxylate + H2O (R03314). Non-enzymatic.
(3) L-Glutamate 5-semialdehyde <=> L-Glutamate. L-Glutamate 5-semialdehyde + NADP+ + H2O <=> L-Glutamate + NADPH + H+ (R13148, EC 1.2.1.88). Catalysed by RHH-type transcriptional regulator, proline utilization regulon repressor / proline dehydrogenase / delta 1-pyrroline-5-carboxylate dehydrogenase: M5M_18675.

Reaction sequence 52
(1) GDP-mannose <=> GDP-4-dehydro-6-deoxy-D-mannose. GDP-mannose <=> GDP-4-dehydro-6-deoxy-D-mannose + H2O (R00888, EC 4.2.1.47). Catalysed by GDPmannose 4,6-dehydratase: M5M_02665.
(2) GDP-4-dehydro-6-deoxy-D-mannose <=> GDP-L-fucose. GDP-L-fucose + NADP+ <=> GDP-4-dehydro-6-deoxy-D-mannose + NADPH + H+ (R05692, EC 1.1.1.271). Catalysed by GDP-L-fucose synthase: M5M_02670.

Reaction sequence 53
(1) UDP-glucose <=> UDP-glucuronate. UDP-glucose + H2O + 2 NAD+ <=> UDP-glucuronate + 2 NADH + 2 H+ (R00286, EC 1.1.1.22). Catalysed by UDPglucose 6-dehydrogenase: M5M_02695, M5M_10120.
(2) UDP-glucuronate <=> UDP-D-galacturonate (R01385, EC 5.1.3.6). Catalysed by UDP-glucuronate 4-epimerase: M5M_08920.

Reaction sequence 54 (genes listed for only part of it)
(1) L-Aspartate <=> 4-Phospho-L-aspartate. ATP + L-Aspartate <=> ADP + 4-Phospho-L-aspartate (R00480, EC 2.7.2.4). Catalysed by aspartate kinase: M5M_00035.
(2) 4-Phospho-L-aspartate <=> L-Aspartate 4-semialdehyde. L-Aspartate 4-semialdehyde + Orthophosphate + NADP+ <=> 4-Phospho-L-aspartate + NADPH + H+ (R02291, EC 1.2.1.11). Catalysed by aspartate-semialdehyde dehydrogenase: M5M_00580.
(3) L-Aspartate 4-semialdehyde <=> (2S,4S)-4-Hydroxy-2,3,4,5-tetrahydrodipicolinate. Reaction R10147. No gene is listed for this step.
(4) (2S,4S)-4-Hydroxy-2,3,4,5-tetrahydrodipicolinate <=> 2,3,4,5-Tetrahydrodipicolinate. 2,3,4,5-Tetrahydrodipicolinate + NAD+ + H2O <=> (2S,4S)-4-Hydroxy-2,3,4,5-tetrahydrodipicolinate + NADH + H+ (R04198, EC 1.17.1.8). Catalysed by 4-hydroxy-tetrahydrodipicolinate reductase: M5M_17165. Alternatively: 2,3,4,5-Tetrahydrodipicolinate + NADP+ + H2O <=> (2S,4S)-4-Hydroxy-2,3,4,5-tetrahydrodipicolinate + NADPH + H+ (R04199, EC 1.17.1.8). Catalysed by 4-hydroxy-tetrahydrodipicolinate reductase: M5M_17165.
(5) 2,3,4,5-Tetrahydrodipicolinate <=> N-Succinyl-2-L-amino-6-oxoheptanedioate. Succinyl-CoA + 2,3,4,5-Tetrahydrodipicolinate + H2O <=> CoA + N-Succinyl-2-L-amino-6-oxoheptanedioate (R04365, EC 2.3.1.117). Catalysed by 2,3,4,5-tetrahydropyridine-2,6-dicarboxylate N-succinyltransferase: M5M_05360.
(6) N-Succinyl-2-L-amino-6-oxoheptanedioate <=> N-Succinyl-LL-2,6-diaminoheptanedioate. N-Succinyl-LL-2,6-diaminoheptanedioate + 2-Oxoglutarate <=> N-Succinyl-2-L-amino-6-oxoheptanedioate + L-Glutamate (R04475, EC 2.6.1.17). Catalysed by acetylornithine/N-succinyldiaminopimelate aminotransferase: M5M_05030; N-succinyldiaminopimelate aminotransferase: M5M_05340.
(7) N-Succinyl-LL-2,6-diaminoheptanedioate <=> LL-2,6-Diaminoheptanedioate. N-Succinyl-LL-2,6-diaminoheptanedioate + H2O <=> Succinate + LL-2,6-Diaminoheptanedioate (R02734, EC 3.5.1.18). Catalysed by succinyl-diaminopimelate desuccinylase: M5M_05370.
(8) LL-2,6-Diaminoheptanedioate <=> meso-2,6-Diaminoheptanedioate (R02735, EC 5.1.1.7). Catalysed by diaminopimelate epimerase: dapF (M5M_11835).
(9) meso-2,6-Diaminoheptanedioate <=> L-Lysine. meso-2,6-Diaminoheptanedioate <=> L-Lysine + CO2 (R00451, EC 4.1.1.20). Catalysed by diaminopimelate decarboxylase: M5M_07595, M5M_11830.

Reaction sequence 55 (genes listed for only part of it)
(1) UDP-N-acetyl-alpha-D-glucosamine <=> UDP-3-O-(3-hydroxytetradecanoyl)-N-acetylglucosamine. (3R)-3-Hydroxytetradecanoyl-[acyl-carrier protein] + UDP-N-acetyl-alpha-D-glucosamine <=> Acyl-carrier protein + UDP-3-O-(3-hydroxytetradecanoyl)-N-acetylglucosamine (R04567, EC 2.3.1.129). Catalysed by UDP-N-acetylglucosamine acyltransferase: M5M_05260, M5M_05265.
(2) UDP-3-O-(3-hydroxytetradecanoyl)-N-acetylglucosamine <=> UDP-3-O-(3-hydroxytetradecanoyl)-D-glucosamine. UDP-3-O-(3-hydroxytetradecanoyl)-N-acetylglucosamine + H2O <=> UDP-3-O-(3-hydroxytetradecanoyl)-D-glucosamine + Acetate (R04587, EC 3.5.1.108). Catalysed by UDP-3-O-[3-hydroxymyristoyl] N-acetylglucosamine deacetylase: lpxC (M5M_17840).
(3) UDP-3-O-(3-hydroxytetradecanoyl)-D-glucosamine <=> UDP-2,3-bis(3-hydroxytetradecanoyl)glucosamine. UDP-3-O-(3-hydroxytetradecanoyl)-D-glucosamine + (3R)-3-Hydroxytetradecanoyl-[acyl-carrier protein] <=> UDP-2,3-bis(3-hydroxytetradecanoyl)glucosamine + Acyl-carrier protein (R04550, EC 2.3.1.191). Catalysed by UDP-3-O-[3-hydroxymyristoyl] glucosamine N-acyltransferase: M5M_05275.
(4) UDP-2,3-bis(3-hydroxytetradecanoyl)glucosamine <=> Lipid X. UDP-2,3-bis(3-hydroxytetradecanoyl)glucosamine + H2O <=> UMP + Lipid X (R04549, EC 3.6.1.54). Catalysed by UDP-2,3-diacylglucosamine hydrolase: M5M_00465.
(5) UDP-2,3-bis(3-hydroxytetradecanoyl)glucosamine + Lipid X <=> Lipid A disaccharide. UDP-2,3-bis(3-hydroxytetradecanoyl)glucosamine + Lipid X <=> UDP + Lipid A disaccharide (R04606, EC 2.4.1.182). Catalysed by lipid-A-disaccharide synthase: lpxB (M5M_05215).
(6) Lipid A disaccharide <=> 2,3,2'3'-Tetrakis(3-hydroxytetradecanoyl)-D-glucosaminyl-1,6-beta-D-glucosamine 1,4'-bisphosphate. ATP + Lipid A disaccharide <=> ADP + 2,3,2'3'-Tetrakis(3-hydroxytetradecanoyl)-D-glucosaminyl-1,6-beta-D-glucosamine 1,4'-bisphosphate (R04657, EC 2.7.1.130). Catalysed by tetraacyldisaccharide 4'-kinase: M5M_01445.
(7) 2,3,2'3'-Tetrakis(3-hydroxytetradecanoyl)-D-glucosaminyl-1,6-beta-D-glucosamine 1,4'-bisphosphate <=> 3-Deoxy-D-manno-octulosonyl-lipid IV(A). 2,3,2'3'-Tetrakis(3-hydroxytetradecanoyl)-D-glucosaminyl-1,6-beta-D-glucosamine 1,4'-bisphosphate + CMP-3-deoxy-D-manno-octulosonate <=> 3-Deoxy-D-manno-octulosonyl-lipid IV(A) + CMP (R04658, EC 2.4.99.12). Catalysed by 3-deoxy-D-manno-octulosonic-acid transferase: M5M_11185.
(8) 3-Deoxy-D-manno-octulosonyl-lipid IV(A) <=> KDO2-lipid IVA. 3-Deoxy-D-manno-octulosonyl-lipid IV(A) + CMP-3-deoxy-D-manno-octulosonate <=> KDO2-lipid IVA + CMP (R05074, EC 2.4.99.13). Catalysed by 3-deoxy-D-manno-octulosonic-acid transferase: M5M_11185.
(9) KDO2-lipid IVA <=> Lauroyl-KDO2-lipid IV(A). Reaction R05146. No gene is listed for this step.
(10) Lauroyl-KDO2-lipid IV(A) <=> KDO2-lipid A. Reaction R05075. No gene is listed for this step.

Reaction sequence 56 (genes listed for only part of it)
(1) Cob(II)yrinate a,c diamide <=> Adenosyl cobyrinate a,c diamide. 2 ATP + 2 Cob(II)yrinate a,c diamide + [Reduced NADPH---hemoprotein reductase] <=> 2 Triphosphate + 2 Adenosyl cobyrinate a,c diamide + [Oxidized NADPH---hemoprotein reductase] (R12184, EC 2.5.1.17). Catalysed by cob(I)alamin adenosyltransferase: M5M_16405; cob(I)alamin adenosyltransferase: M5M_14555.
(2) Adenosyl cobyrinate a,c diamide <=> Adenosyl cobyrinate hexaamide. Adenosyl cobyrinate a,c diamide + 4 L-Glutamine + 4 ATP + 4 H2O <=> Adenosyl cobyrinate hexaamide + 4 L-Glutamate + 4 Orthophosphate + 4 ADP (R05225, EC 6.3.5.10). Catalysed by adenosylcobyric acid synthase: M5M_14580.
(3) Adenosyl cobyrinate hexaamide <=> Adenosyl cobinamide. Reaction R07302. No gene is listed for this step.
(4) Adenosyl cobinamide <=> Adenosyl cobinamide phosphate. Adenosyl cobinamide + ATP <=> Adenosyl cobinamide phosphate + ADP (R05221, EC 2.7.1.156). Catalysed by adenosylcobinamide kinase / adenosylcobinamide-phosphate guanylyltransferase: cobU (M5M_10530). Alternatively: Adenosyl cobinamide + GTP <=> Adenosyl cobinamide phosphate + GDP (R06558, EC 2.7.1.156). Catalysed by adenosylcobinamide kinase / adenosylcobinamide-phosphate guanylyltransferase: cobU.
(5) Adenosyl cobinamide phosphate <=> Adenosine-GDP-cobinamide. Adenosyl cobinamide phosphate + GTP <=> Adenosine-GDP-cobinamide + Diphosphate (R05222, EC 2.7.7.62). Catalysed by adenosylcobinamide kinase / adenosylcobinamide-phosphate guanylyltransferase: cobU.
(6) New starting compound: Dimethylbenzimidazole <=> N1-(5-Phospho-alpha-D-ribosyl)-5,6-dimethylbenzimidazole. Nicotinate D-ribonucleotide + Dimethylbenzimidazole <=> Nicotinate + N1-(5-Phospho-alpha-D-ribosyl)-5,6-dimethylbenzimidazole + H+ (R04148, EC 2.4.2.21). Catalysed by nicotinate-nucleotide--dimethylbenzimidazole phosphoribosyltransferase: cobT (M5M_10525).
(7) N1-(5-Phospho-alpha-D-ribosyl)-5,6-dimethylbenzimidazole <=> alpha-Ribazole. N1-(5-Phospho-alpha-D-ribosyl)-5,6-dimethylbenzimidazole + H2O <=> alpha-Ribazole + Orthophosphate (R04594, EC 3.1.3.73). Catalysed by alpha-ribazole phosphatase: M5M_10520.
(8) Adenosine-GDP-cobinamide + alpha-Ribazole <=> Cobamide coenzyme. Cobamide coenzyme + GMP <=> Adenosine-GDP-cobinamide + alpha-Ribazole (R05223, EC 2.7.8.26). Catalysed by adenosylcobinamide-GDP ribazoletransferase: M5M_10515.

Reaction sequence 57
(1) D-Glyceraldehyde 3-phosphate + Pyruvate <=> 1-Deoxy-D-xylulose 5-phosphate. Pyruvate + D-Glyceraldehyde 3-phosphate <=> 1-Deoxy-D-xylulose 5-phosphate + CO2 (R05636, EC 2.2.1.7). Catalysed by 1-deoxy-D-xylulose-5-phosphate synthase: M5M_09810.
(2) 1-Deoxy-D-xylulose 5-phosphate <=> 2-C-Methyl-D-erythritol 4-phosphate. 2-C-Methyl-D-erythritol 4-phosphate + NADP+ <=> 1-Deoxy-D-xylulose 5-phosphate + NADPH + H+ (R05688, EC 1.1.1.267). Catalysed by 1-deoxy-D-xylulose-5-phosphate reductoisomerase: M5M_05295.
(3) 2-C-Methyl-D-erythritol 4-phosphate <=> 4-(Cytidine 5'-diphospho)-2-C-methyl-D-erythritol. 2-C-Methyl-D-erythritol 4-phosphate + CTP <=> 4-(Cytidine 5'-diphospho)-2-C-methyl-D-erythritol + Diphosphate (R05633, EC 2.7.7.60). Catalysed by 2-C-methyl-D-erythritol 4-phosphate cytidylyltransferase: M5M_04930.
(4) 4-(Cytidine 5'-diphospho)-2-C-methyl-D-erythritol <=> 2-Phospho-4-(cytidine 5'-diphospho)-2-C-methyl-D-erythritol. 4-(Cytidine 5'-diphospho)-2-C-methyl-D-erythritol + ATP <=> 2-Phospho-4-(cytidine 5'-diphospho)-2-C-methyl-D-erythritol + ADP (R05634, EC 2.7.1.148). Catalysed by 4-diphosphocytidyl-2-C-methyl-D-erythritol kinase: ipk (M5M_09340).
(5) 2-Phospho-4-(cytidine 5'-diphospho)-2-C-methyl-D-erythritol <=> 2-C-Methyl-D-erythritol 2,4-cyclodiphosphate. 2-Phospho-4-(cytidine 5'-diphospho)-2-C-methyl-D-erythritol <=> 2-C-Methyl-D-erythritol 2,4-cyclodiphosphate + CMP (R05637, EC 4.6.1.12). Catalysed by 2-C-methyl-D-erythritol 2,4-cyclodiphosphate synthase: ispF (M5M_04925).

This pathway is Metabolic pathways - Simiduia agarivorans.
KEGG pathway saga01100
